AGORA2 Escherichia coli 2730450: genome-scale metabolic model of Escherichia coli 2730450 (version 2.01)
AGORA2 reconstructs the metabolism of human-associated microbes: drafts from KBase/ModelSEED refined with the DEMETER pipeline (Heinken et al. 2023, PMID 36658342).

The model has 3600 reactions, 3119 metabolites and 1358 genes. Metabolites by compartment: cytosol 1993, extracellular space 563, periplasm 563.

Subsystems (reactions, genes):
- Transport, periplasmatic: 1157, 0
- Exchange/demand reaction: 584, 116
- Glycerophospholipid metabolism: 207, 70
- Drug metabolism: 184, 4
- Fatty acid synthesis: 132, 15
- Nucleotide interconversion: 81, 70
- Arginine and proline metabolism: 43, 60
- Cell wall biosynthesis: 39, 36
- Reactions with no subsystem: 39, 18
- Glycolysis/gluconeogenesis: 38, 63
- Xenobiotics metabolism: 35, 36
- Pyruvate metabolism: 34, 61
- Valine, leucine, and isoleucine metabolism: 33, 40
- Phenylalanine metabolism: 33, 37
- Pentose phosphate pathway: 33, 46
- Pentose and glucuronate interconversions: 32, 49
- Lipopolysaccharide biosynthesis: 31, 32
- Folate metabolism: 29, 34
- Ubiquinone and other terpenoid-quinone biosynthesis: 28, 18
- Methionine and cysteine metabolism: 27, 35
- Fructose and mannose metabolism: 27, 48
- Starch and sucrose metabolism: 27, 34
- Citric acid cycle: 26, 38
- Flavonoid, isoflavonoid, and polyphenol metabolism: 25, 22
- Pyrimidine synthesis: 23, 22
- NAD metabolism: 22, 27
- Fatty acid oxidation: 21, 22
- Vitamin B12 metabolism: 21, 13
- Glycine, serine, alanine, and threonine metabolism: 21, 35
- Glyoxylate and dicarboxylate metabolism: 20, 40
- Lysine metabolism: 20, 22
- Aminosugar metabolism: 20, 33
- Terpenoid backbone biosynthesis: 20, 17
- Biotin metabolism: 19, 12
- Tryptophan metabolism: 18, 27
- Peptide metabolism: 18, 9
- Propanoate metabolism: 17, 31
- Pyrimidine catabolism: 16, 20
- Miscellaneous: 16, 27
- Histidine metabolism: 16, 16
- Vitamin B6 metabolism: 15, 20
- Purine catabolism: 15, 21
- Thiamine metabolism: 15, 23
- Vitamin B2 metabolism: 15, 17
- Sulfur metabolism: 14, 20
- CoA synthesis: 13, 12
- Purine synthesis: 13, 15
- Glutamate metabolism: 12, 20
- Sphingolipid metabolism: 12, 6
- Alanine and aspartate metabolism: 12, 16
- Galactose metabolism: 12, 19
- Glutathione metabolism: 11, 21
- Tyrosine metabolism: 10, 16
- Butanoate metabolism: 9, 10
- Heme synthesis: 9, 11
- Inositol phosphate metabolism: 9, 8
- Beta-alanine metabolism: 8, 18
- Urea cycle: 8, 18
- N-glycan degradation: 8, 8
- Ascorbate and aldarate metabolism: 7, 10
- Plant polysaccharide degradation: 7, 6
- Nucleotide sugar metabolism: 7, 16
- Nitrogen metabolism: 7, 6
- Bile acid metabolism: 6, 2
- Others: 6, 8
- Methane metabolism: 5, 6
- Cholesterol metabolism: 5, 5
- O-glycan degradation: 5, 3
- Unassigned: 5, 7
- Aminobenzoate degradation: 4, 5
- Nucleotide salvage pathway: 4, 6
- Phenylpropanoid biosynthesis: 4, 2
- Squalene and cholesterol synthesis: 4, 6
- Geraniol degradation: 4, 8
- Vitamin A metabolism: 4, 10
- Zeatin biosynthesis: 3, 3
- Fluorobenzoate degradation: 3, 1
- Benzoate degradation: 3, 2
- Tetrahydrobiopterin metabolism: 3, 2
- Primary amine metabolism: 3, 4
- Fatty acid biosynthesis: 3, 2
- Taurine and hypotaurine metabolism: 3, 7
- ROS detoxification: 3, 8
- Toluene degradation: 2, 3
- Atrazine degradation: 2, 2
- Oxidative phosphorylation: 2, 4
- Steroid metabolism: 2, 4
- Biosynthesis of siderophore group nonribosomal peptides: 2, 2
- Polyketide sugar unit biosynthesis: 2, 1
- Diterpenoid biosynthesis: 2, 1
- tRNA Charging: 2, 3
- Bile acid synthesis: 2, 8
- Histone phosphorylation: 2, 4
- Limonene and pinene degradation: 2, 2
- Naphthalene degradation: 2, 4
- CoA catabolism: 2, 3
- Carbon fixation pathways in prokaryotes: 1, 5
- Glycine, serine and threonine metabolism: 1, 1
- Transport, extracellular: 1, 0
- C5-branched dibasic acid metabolism: 1, 1
- Nicotine degradation: 1, 1
- Heparan sulfate degradation: 1, 1
- Glycosphingolipid metabolism: 1, 1
- Arachidonic acid metabolism: 1, 2
- D-Arginine and D-ornithine metabolism: 1, 2
- Cyanoamino acid metabolism: 1, 3
- Lipoate metabolism: 1, 2
- Carbon fixation in photosynthetic organisms: 1, 1
- Isoquinoline alkaloid biosynthesis: 1, 1
- Selenoamino acid metabolism: 1, 3